Path2Models BMID000000141940: genome-scale metabolic model of Clostridium botulinum A str. ATCC 3502
Generated automatically from KEGG and MetaCyc with the SuBliMinaL Toolbox for the Path2Models project (PMID 24180668). The file also holds 1632 placeholder transport steps without genes, one for each metabolite, which are not listed.

The model has 1658 reactions, 3201 metabolites and 1214 genes. Metabolites by compartment: intracellular 1584, extracellular 1584, biomass 33.
The model assigns no subsystems; reactions are grouped by the KEGG pathway of their KEGG reaction, so a group may be only a fragment of its pathway. Arrows are two-way because the pipeline did not curate directions.

Subsystems (reactions, genes):
- Reactions with no subsystem: 655, 406
- Purine metabolism: 98, 109
- Pyrimidine metabolism: 81, 87
- Porphyrin and chlorophyll metabolism: 56, 45
- Glycolysis / Gluconeogenesis: 45, 67
- Fatty acid biosynthesis: 44, 13
- Amino sugar and nucleotide sugar metabolism: 38, 60
- Arginine and proline metabolism: 38, 52
- Cysteine and methionine metabolism: 36, 53
- Methane metabolism: 31, 49
- Pyruvate metabolism: 31, 54
- Pentose phosphate pathway: 29, 41
- Aminoacyl-tRNA biosynthesis: 27, 46
- Glycine, serine and threonine metabolism: 26, 43
- Glycerophospholipid metabolism: 25, 27
- Carbon fixation pathways in prokaryotes: 24, 53
- Glyoxylate and dicarboxylate metabolism: 24, 22
- One carbon pool by folate: 24, 22
- Pantothenate and CoA biosynthesis: 24, 27
- Fructose and mannose metabolism: 23, 29
- Alanine, aspartate and glutamate metabolism: 23, 47
- Nicotinate and nicotinamide metabolism: 23, 21
- Butanoate metabolism: 21, 37
- Folate biosynthesis: 20, 14
- Carbon fixation in photosynthetic organisms: 19, 38
- Citrate cycle (TCA cycle): 19, 24
- Terpenoid backbone biosynthesis: 18, 22
- Valine, leucine and isoleucine degradation: 17, 14
- Lysine biosynthesis: 17, 29
- Phenylalanine, tyrosine and tryptophan biosynthesis: 17, 28
- Starch and sucrose metabolism: 16, 25
- Nitrogen metabolism: 16, 19
- Tyrosine metabolism: 16, 9
- Vitamin B6 metabolism: 16, 9
- Glycerolipid metabolism: 15, 23
- Peptidoglycan biosynthesis: 15, 25
- Phenylalanine metabolism: 14, 19
- Thiamine metabolism: 14, 15
- Galactose metabolism: 13, 17
- Histidine metabolism: 13, 26
- Valine, leucine and isoleucine biosynthesis: 12, 7
- Benzoate degradation: 11, 11
- Tryptophan metabolism: 11, 6
- Riboflavin metabolism: 11, 13
- Biotin metabolism: 11, 10
- Fatty acid degradation: 10, 11
- Selenocompound metabolism: 10, 14
- Sulfur metabolism: 9, 11
- Propanoate metabolism: 8, 14
- Ubiquinone and other terpenoid-quinone biosynthesis: 8, 6
- beta-Alanine metabolism: 8, 9
- Chloroalkane and chloroalkene degradation: 8, 8
- Lysine degradation: 7, 7
- D-Glutamine and D-glutamate metabolism: 7, 19
- Aminobenzoate degradation: 7, 3
- Glutathione metabolism: 6, 4
- Streptomycin biosynthesis: 6, 9
- Steroid degradation: 6, 0
- Biosynthesis of unsaturated fatty acids: 5, 5
- Taurine and hypotaurine metabolism: 5, 12
- Tropane, piperidine and pyridine alkaloid biosynthesis: 5, 10
- Polyketide sugar unit biosynthesis: 4, 7
- Polycyclic aromatic hydrocarbon degradation: 4, 1
- Inositol phosphate metabolism: 3, 4
- Pentose and glucuronate interconversions: 3, 5
- Ascorbate and aldarate metabolism: 3, 4
- Fatty acid elongation: 3, 2
- Cyanoamino acid metabolism: 3, 8
- Glucosinolate biosynthesis: 3, 2
- Isoquinoline alkaloid biosynthesis: 3, 5
- Xylene degradation: 3, 4
- Naphthalene degradation: 3, 2
- Biosynthesis of siderophore group nonribosomal peptides: 3, 2
- alpha-Linolenic acid metabolism: 3, 1
- D-Arginine and D-ornithine metabolism: 3, 0
- Dioxin degradation: 2, 4
- D-Alanine metabolism: 2, 8
- Butirosin and neomycin biosynthesis: 2, 4
- Lipoic acid metabolism: 2, 3
- Ether lipid metabolism: 2, 1
- Sphingolipid metabolism: 2, 1
- Lipopolysaccharide biosynthesis: 2, 2
- Synthesis and degradation of ketone bodies: 1, 1
- Novobiocin biosynthesis: 1, 4
- Caprolactam degradation: 1, 2
- Biosynthesis of vancomycin group antibiotics: 1, 3
- Tetracycline biosynthesis: 1, 4
- Aflatoxin biosynthesis: 1, 4
- Nitrotoluene degradation: 1, 5
- Zeatin biosynthesis: 1, 1
- N-Glycan biosynthesis: 1, 1
- Biosynthesis of ansamycins: 1, 2
- Limonene and pinene degradation: 1, 1
- Bisphenol degradation: 1, 1
- Primary bile acid biosynthesis: 1, 1
- Sesquiterpenoid and triterpenoid biosynthesis: 1, 0
- Insect hormone biosynthesis: 1, 0
- Chlorocyclohexane and chlorobenzene degradation: 1, 3
- C5-Branched dibasic acid metabolism: 1, 0

Biomass reaction BIOMASS_REACTION: glycine + L-tyrosine zwitterion + L-aspartate(1-) + L-lysinium(1+) + L-threonine zwitterion + L-isoleucine zwitterion + L-leucine zwitterion + L-valine zwitterion + L-argininium(1+) + L-asparagine zwitterion + glutamate(1-) + L-glutamine zwitterion + L-proline + L-histidine zwitterion + L-alanine zwitterion + L-serine + L-cysteine zwitterion + L-methionine zwitterion + L-phenylalanine + L-tryptophan zwitterion + AMP + GMP(3-) + CMP + UMP(2-) + dAMP + dGMP(2-) + dCMP(2-) + dTMP + glycogen + ATP => ADP + phosphate + biomass